A KEGG organism pathway
Organism: Stenotrophomonas sp. LM091 (Prokaryotes > Bacteria > other Gammaproteobacteria > Stenotrophomonas) (part 5 of 7)
Derived from the reference map by orthology, which does not show that the pathway is active here.

Further reactions:
* 5-Carboxy-2-pentenoyl-CoA <=> (3S)-3-Hydroxyadipyl-CoA. 5-Carboxy-2-pentenoyl-CoA + H2O <=> (3S)-3-Hydroxyadipyl-CoA (R06942, EC 4.2.1.17). Catalysed by 3-hydroxyacyl-CoA dehydrogenase / enoyl-CoA hydratase / 3-hydroxybutyryl-CoA epimerase: BIZ42_04515.
* (3S)-3-Hydroxyadipyl-CoA <=> 3-Oxoadipyl-CoA. (3S)-3-Hydroxyadipyl-CoA + NAD+ <=> 3-Oxoadipyl-CoA + NADH + H+ (R06941, EC 1.1.1.35). Catalysed by 3-hydroxyacyl-CoA dehydrogenase / enoyl-CoA hydratase / 3-hydroxybutyryl-CoA epimerase: BIZ42_04515.
* 3-Oxoadipyl-CoA <=> Succinyl-CoA. Succinyl-CoA + Acetyl-CoA <=> CoA + 3-Oxoadipyl-CoA (R00829, EC 2.3.1.16). Catalysed by acetyl-CoA acyltransferase: BIZ42_17625.
* Coproporphyrin III <=> Fe-coproporphyrin III. Fe-coproporphyrin III + 2 H+ <=> Coproporphyrin III + Fe2+ (R11329, EC 4.99.1.9). Catalysed by protoporphyrin/coproporphyrin ferrochelatase: BIZ42_09185.
* L-Galactose <=> L-Galactono-1,4-lactone. L-Galactose + NAD+ <=> L-Galactono-1,4-lactone + NADH + H+ (R07675, EC 1.1.1.122). Catalysed by D-threo-aldose 1-dehydrogenase: BIZ42_00560, BIZ42_16690.
* Pyruvate <=> L-Alanine. L-Alanine + 2-Oxoglutarate <=> Pyruvate + L-Glutamate (R00258, EC 2.6.1.2). Catalysed by alanine-synthesizing transaminase: BIZ42_06430.
* Anthraniloyl-CoA <=> 2-Methylquinolin-4-ol. Anthraniloyl-CoA + 2 Malonyl-CoA <=> 2-Methylquinolin-4-ol + 3 CO2 + 3 CoA (R12049, EC 2.3.1.-). Catalysed by acyl carrier protein: BIZ42_08855, BIZ42_08860, BIZ42_13820.
* Indoleglycerol phosphate <=> Indole. Indoleglycerol phosphate <=> Indole + D-Glyceraldehyde 3-phosphate (R02340, EC 4.2.1.20). Catalysed by tryptophan synthase alpha chain: BIZ42_03850; tryptophan synthase beta chain: BIZ42_03860.
* D-4'-Phosphopantothenate <=> (R)-4'-Phosphopantothenoyl-L-cysteine. CTP + D-4'-Phosphopantothenate + L-Cysteine <=> CMP + Diphosphate + (R)-4'-Phosphopantothenoyl-L-cysteine (R04231, EC 6.3.2.5). Catalysed by phosphopantothenoylcysteine decarboxylase / phosphopantothenate---cysteine ligase: BIZ42_10985.
* (R)-4'-Phosphopantothenoyl-L-cysteine <=> Pantetheine 4'-phosphate. (R)-4'-Phosphopantothenoyl-L-cysteine <=> Pantetheine 4'-phosphate + CO2 (R03269, EC 4.1.1.36). Catalysed by phosphopantothenoylcysteine decarboxylase / phosphopantothenate---cysteine ligase: BIZ42_10985.
* Acetate <=> Acetyl-CoA. ATP + Acetate + CoA <=> AMP + Diphosphate + Acetyl-CoA (R00235, EC 6.2.1.1). Catalysed by acetyl-CoA synthetase: BIZ42_09105.
* 5,10-Methylenetetrahydrofolate <=> 5-Methyltetrahydrofolate. 5-Methyltetrahydrofolate + NAD+ <=> 5,10-Methylenetetrahydrofolate + NADH + H+ (R07168, EC 1.5.1.54). Catalysed by methylenetetrahydrofolate reductase (NADH): BIZ42_12420.
* 2-Dehydro-3-deoxy-D-gluconate <=> 2-Dehydro-3-deoxy-6-phospho-D-gluconate. ATP + 2-Dehydro-3-deoxy-D-gluconate <=> ADP + 2-Dehydro-3-deoxy-6-phospho-D-gluconate (R01541, EC 2.7.1.45). Catalysed by 2-dehydro-3-deoxygluconokinase: BIZ42_09690, BIZ42_10895.
* 2-Dehydro-3-deoxy-D-galactonate <=> 2-Dehydro-3-deoxy-6-phospho-D-galactonate. ATP + 2-Dehydro-3-deoxy-D-galactonate <=> ADP + 2-Dehydro-3-deoxy-6-phospho-D-galactonate (R03387, EC 2.7.1.58). Catalysed by 2-dehydro-3-deoxygalactonokinase: BIZ42_16780.
* Thiamin monophosphate <=> Thiamine. Thiamin monophosphate + H2O <=> Thiamine + Orthophosphate (R02135, EC 3.1.3.1). Catalysed by alkaline phosphatase: BIZ42_04075.
* Isocitrate <=> Glyoxylate. Isocitrate <=> Succinate + Glyoxylate (R00479, EC 4.1.3.1). Catalysed by isocitrate/methylisocitrate lyase: BIZ42_10390.
* L-Threonine <=> 2-Oxobutanoate. L-Threonine <=> 2-Oxobutanoate + Ammonia (R00996, EC 4.3.1.19). Catalysed by threonine dehydratase: BIZ42_06125, BIZ42_08485.
* (Gal)1 (GlcNAc)2 (S)1 <=> (Gal)1 (GlcNAc)1 (S)1. G13074 + H2O <=> G01391 + N-Acetyl-D-glucosamine (R07809, EC 3.2.1.52). Catalysed by hexosaminidase: BIZ42_06720.
* (Gal)1 (GlcNAc)2 (S)2 <=> (Gal)1 (GlcNAc)1 (S)1. G13073 + H2O <=> G01391 + N-Acetyl-D-glucosamine 6-sulfate (R07810, EC 3.2.1.52). Catalysed by hexosaminidase: BIZ42_06720.
* L-Cystathionine <=> L-Cysteine. L-Cystathionine + H2O <=> L-Cysteine + Ammonia + 2-Oxobutanoate (R01001, EC 4.4.1.1). Catalysed by cystathionine gamma-lyase: BIZ42_11880.
* 7,8-Dihydroneopterin 3'-triphosphate <=> 6-Pyruvoyltetrahydropterin. 7,8-Dihydroneopterin 3'-triphosphate <=> 6-Pyruvoyltetrahydropterin + Triphosphate (R04286, EC 4.2.3.12). Catalysed by 6-pyruvoyltetrahydropterin/6-carboxytetrahydropterin synthase: BIZ42_11815.
* Ammonia <=> L-Glutamine. ATP + L-Glutamate + Ammonia <=> ADP + Orthophosphate + L-Glutamine (R00253, EC 6.3.1.2). Catalysed by glutamine synthetase: BIZ42_10130, BIZ42_15820.
* (2R)-3-Sulfolactate <=> 3-Sulfopyruvate. (2R)-3-Sulfolactate + NAD+ <=> 3-Sulfopyruvate + NADH + H+ (R07136, EC 1.1.1.37). Catalysed by malate dehydrogenase: BIZ42_13205.
* N-Acetylornithine <=> L-Ornithine. N-Acetylornithine + H2O <=> Acetate + L-Ornithine (R00669, EC 3.5.1.16). Catalysed by acetylornithine deacetylase: BIZ42_03280.
* L-Arginine <=> L-Ornithine + Urea. L-Arginine + H2O <=> L-Ornithine + Urea (R00551, EC 3.5.3.1). Catalysed by arginase: BIZ42_10675.
* 3-Oxopropanoate <=> Acetyl-CoA. 3-Oxopropanoate + CoA + NAD+ <=> Acetyl-CoA + CO2 + NADH + H+ (R00705, EC 1.2.1.18, 1.2.1.27). Catalysed by malonate-semialdehyde dehydrogenase (acetylating) / methylmalonate-semialdehyde dehydrogenase: BIZ42_10585.
* 3-Oxopropanoate <=> Acetyl-CoA. 3-Oxopropanoate + CoA + NADP+ <=> Acetyl-CoA + CO2 + NADPH + H+ (R00706, EC 1.2.1.18). Catalysed by malonate-semialdehyde dehydrogenase (acetylating) / methylmalonate-semialdehyde dehydrogenase: BIZ42_10585.
* Pantothenate <=> D-4'-Phosphopantothenate. ATP + Pantothenate <=> ADP + D-4'-Phosphopantothenate (R03018, EC 2.7.1.33). Catalysed by type III pantothenate kinase: BIZ42_10660.
* Dephospho-CoA <=> CoA. ATP + Dephospho-CoA <=> ADP + CoA (R00130, EC 2.7.1.24). Catalysed by dephospho-CoA kinase: BIZ42_05465.
* 1-Dephospho-KDO2-lipid A <=> 1-PEtN-KDO2-lipid A. Phosphatidylethanolamine + 1-Dephospho-KDO2-lipid A <=> Diacylglycerol + 1-PEtN-KDO2-lipid A (R12202, EC 2.7.8.43). Catalysed by lipid A ethanolaminephosphotransferase: BIZ42_04580.
* 4'-Dephosphorylated 1-PEtN-KDO-lipid A <=> H. pylori KDO-lipid A. 4'-Dephosphorylated 1-PEtN-KDO-lipid A + H2O <=> H. pylori KDO-lipid A + (R)-3-(Tetradecanoyloxy)hexadecanoic acid (R12204, EC 3.1.1.-). Catalysed by lipid A 3-O-deacylase: BIZ42_06810.
* L-Serine <=> Pyruvate. L-Serine <=> Pyruvate + Ammonia (R00220, EC 4.3.1.17, 4.3.1.19). Catalysed by L-serine dehydratase: BIZ42_04855; threonine dehydratase: BIZ42_06125, BIZ42_08485.
* 8-Amino-7-(carboxyamino)nonanoate <=> Dethiobiotin. 8-Amino-7-(carboxyamino)nonanoate + ATP <=> Dethiobiotin + ADP + Orthophosphate (R12934, EC 6.3.3.3). Catalysed by dethiobiotin synthetase: BIZ42_11775.
* L-Histidine <=> Hercynine. L-Histidine + 3 S-Adenosyl-L-methionine + H+ <=> Hercynine + 3 S-Adenosyl-L-homocysteine (R01169, EC 2.1.1.44). Catalysed by L-histidine Nalpha-methyltransferase: BIZ42_09260.
* 1D-myo-Inositol 3-phosphate <=> myo-Inositol. 1D-myo-Inositol 3-phosphate + H2O <=> myo-Inositol + Orthophosphate (R01187, EC 3.1.3.25). Catalysed by myo-inositol-1(or 4)-monophosphatase: BIZ42_03380.
* L-Arginine <=> Agmatine. L-Arginine <=> Agmatine + CO2 (R00566, EC 4.1.1.19). Catalysed by arginine decarboxylase: BIZ42_01460; arginine decarboxylase: BIZ42_08325.
* gamma-L-Glutamylputrescine <=> gamma-Glutamyl-gamma-aminobutyraldehyde. gamma-L-Glutamylputrescine + H2O + Oxygen <=> gamma-Glutamyl-gamma-aminobutyraldehyde + Ammonia + Hydrogen peroxide (R07415, EC 1.4.3.-). Catalysed by gamma-glutamylputrescine oxidase: BIZ42_15815.
* (S)-Malate <=> Pyruvate + CO2. (S)-Malate + NADP+ <=> Pyruvate + CO2 + NADPH + H+ (R00216, EC 1.1.1.40). Catalysed by malate dehydrogenase (oxaloacetate-decarboxylating)(NADP+): BIZ42_06230.
* Sulfite <=> Hydrogen sulfide. Hydrogen sulfide + 3 NADP+ + 3 H2O <=> Sulfite + 3 NADPH + 3 H+ (R00858, EC 1.8.1.2). Catalysed by sulfite reductase (NADPH) flavoprotein alpha-component: BIZ42_07680, BIZ42_14235.
* UDP-alpha-D-galactose <=> UDP-glucose. UDP-glucose <=> UDP-alpha-D-galactose (R00291, EC 5.1.3.2). Catalysed by UDP-glucose 4-epimerase: BIZ42_17875.
* 2-Oxo-2,3-dihydrofuran-5-acetate <=> 3-Oxoadipate. 2-Oxo-2,3-dihydrofuran-5-acetate + H2O <=> 3-Oxoadipate (R02991, EC 3.1.1.24). Catalysed by 3-oxoadipate enol-lactonase: BIZ42_17485.
* sn-Glycerol 3-phosphate <=> 1-Acyl-sn-glycerol 3-phosphate. sn-Glycerol 3-phosphate + Acyl-CoA <=> 1-Acyl-sn-glycerol 3-phosphate + CoA (R00851, EC 2.3.1.15). Catalysed by glycerol-3-phosphate O-acyltransferase: BIZ42_09895.
* (S)-1-Pyrroline-5-carboxylate <=> L-Proline. L-Proline + NAD+ <=> (S)-1-Pyrroline-5-carboxylate + NADH + H+ (R01248, EC 1.5.1.2). Catalysed by pyrroline-5-carboxylate reductase: BIZ42_13995.
* 3-(Methylthio)propanoyl-CoA <=> 3-(Methylthio)acryloyl-CoA. 3-(Methylthio)propanoyl-CoA + Acceptor <=> 3-(Methylthio)acryloyl-CoA + Reduced acceptor (R11130, EC 1.3.99.41). Catalysed by 3-(methylsulfanyl)propanoyl-CoA dehydrogenase: BIZ42_03515.
* Prephenate <=> 3-(4-Hydroxyphenyl)pyruvate. Prephenate + NAD+ <=> 3-(4-Hydroxyphenyl)pyruvate + CO2 + NADH + H+ (R01728, EC 1.3.1.12). Catalysed by prephenate dehydrogenase: BIZ42_17320.
* Succinate semialdehyde <=> Succinate. Succinate semialdehyde + NAD+ + H2O <=> Succinate + NADH + H+ (R00713, EC 1.2.1.16). Catalysed by succinate-semialdehyde dehydrogenase / glutarate-semialdehyde dehydrogenase: BIZ42_00275, BIZ42_15845.
* Succinate semialdehyde <=> Succinate. Succinate semialdehyde + NADP+ + H2O <=> Succinate + NADPH + H+ (R00714, EC 1.2.1.16, 1.2.1.79). Catalysed by succinate-semialdehyde dehydrogenase / glutarate-semialdehyde dehydrogenase: BIZ42_00275, BIZ42_15845.
* Prephenate <=> L-Arogenate. Oxaloacetate + L-Arogenate <=> L-Aspartate + Prephenate (R01731, EC 2.6.1.57). Catalysed by aromatic-amino-acid transaminase: BIZ42_09630.
* L-Ornithine <=> D-Ornithine (R00672, EC 5.1.1.10). Catalysed by amino-acid racemase: BIZ42_05650.
* L-Arogenate <=> L-Phenylalanine. L-Arogenate <=> L-Phenylalanine + H2O + CO2 (R00691, EC 4.2.1.51). Catalysed by chorismate mutase / prephenate dehydratase: BIZ42_02375.
* N-Acetyl-D-glucosamine <=> N-Acetyl-D-glucosamine 6-phosphate. ATP + N-Acetyl-D-glucosamine <=> ADP + N-Acetyl-D-glucosamine 6-phosphate (R01201, EC 2.7.1.59). Catalysed by N-acetylglucosamine kinase: BIZ42_08415.
* O-Acetyl-L-serine + Hydrogen sulfide <=> L-Cysteine. O-Acetyl-L-serine + Hydrogen sulfide <=> L-Cysteine + Acetate (R00897, EC 2.5.1.47). Catalysed by cysteine synthase: BIZ42_07050.
* Starch <=> D-Glucose 1-phosphate. Starch + Orthophosphate <=> Amylose + D-Glucose 1-phosphate (R02111, EC 2.4.1.1). Catalysed by 4-alpha-glucanotransferase: BIZ42_00750.
* D-Glucose 1-phosphate <=> D-Glucose 6-phosphate (R08639, EC 5.4.2.2). Catalysed by phosphomannomutase / phosphoglucomutase: BIZ42_10995, BIZ42_11960.
* Hexadecanoic acid <=> Palmitoyl-CoA. ATP + Hexadecanoic acid + CoA <=> AMP + Palmitoyl-CoA + Diphosphate (R01280, EC 6.2.1.3). Catalysed by long-chain-fatty-acid---CoA ligase: BIZ42_18385.
* Ubiquinone + NADH + H+ => Ubiquinol + NAD+. Ubiquinone + NADH + H+ + 4 H+ <=> Ubiquinol + NAD+ + 4 H+ (R11945, EC 7.1.1.2). Catalysed by NADH-quinone oxidoreductase subunit A: BIZ42_03805; NADH-quinone oxidoreductase subunit B: BIZ42_03800; NADH-quinone oxidoreductase subunit C: BIZ42_03795; NADH-quinone oxidoreductase subunit D: BIZ42_03790; NADH-quinone oxidoreductase subunit E: BIZ42_03785; NADH-quinone oxidoreductase subunit F: BIZ42_03780; NADH-quinone oxidoreductase subunit G: BIZ42_03775; NADH-quinone oxidoreductase subunit H: BIZ42_03770; NADH-quinone oxidoreductase subunit I: BIZ42_03765; NADH-quinone oxidoreductase subunit J: BIZ42_03760; NADH-quinone oxidoreductase subunit K: BIZ42_03755; NADH-quinone oxidoreductase subunit L: BIZ42_03750; NADH-quinone oxidoreductase subunit M: BIZ42_03745; NADH-quinone oxidoreductase subunit N: BIZ42_03740.
* D-Ribose 5-phosphate <=> 5-Phospho-alpha-D-ribose 1-diphosphate. ATP + D-Ribose 5-phosphate <=> AMP + 5-Phospho-alpha-D-ribose 1-diphosphate (R01049, EC 2.7.6.1). Catalysed by ribose-phosphate pyrophosphokinase: BIZ42_12910.
* 2-Oxoadipate <=> Glutaryl-CoA. 2-Oxoadipate + CoA + NAD+ <=> Glutaryl-CoA + CO2 + NADH + H+ (R01933, EC 1.2.1.-). Catalysed by dihydrolipoyl dehydrogenase: BIZ42_02255, BIZ42_02785, BIZ42_07185, BIZ42_17750; 2-oxoglutarate dehydrogenase E2 component (dihydrolipoamide succinyltransferase): BIZ42_02780.
* 3-Dehydroshikimate <=> 3,4-Dihydroxybenzoate. 3-Dehydroshikimate <=> 3,4-Dihydroxybenzoate + H2O (R01627, EC 4.2.1.118). Catalysed by 3-dehydroshikimate dehydratase: BIZ42_17435.
* Malonyl-[acyl-carrier protein] + Hexadecanoyl-[acp] <=> 3-Oxostearoyl-[acp]. Hexadecanoyl-[acp] + Malonyl-[acyl-carrier protein] <=> 3-Oxostearoyl-[acp] + Acyl-carrier protein + CO2 (R07762, EC 2.3.1.179, 2.3.1.41). Catalysed by 3-oxoacyl-[acyl-carrier-protein] synthase I: BIZ42_08800, BIZ42_11720; 3-oxoacyl-[acyl-carrier-protein] synthase II: BIZ42_01885, BIZ42_08785, BIZ42_13825.
* 3-Oxostearoyl-[acp] <=> (3R)-3-Hydroxyoctadecanoyl-[acyl-carrier protein]. 3-Oxostearoyl-[acp] + NADPH + H+ <=> (3R)-3-Hydroxyoctadecanoyl-[acyl-carrier protein] + NADP+ (R07763, EC 1.1.1.100). Catalysed by 3-oxoacyl-[acyl-carrier protein] reductase: BIZ42_08470, BIZ42_08790, BIZ42_10905, fabG.
* (3R)-3-Hydroxyoctadecanoyl-[acyl-carrier protein] <=> (2E)-Octadecenoyl-[acp]. (3R)-3-Hydroxyoctadecanoyl-[acyl-carrier protein] <=> (2E)-Octadecenoyl-[acp] + H2O (R07764, EC 2.3.1.-, 4.2.1.-). Catalysed by 3-hydroxyacyl-[acyl-carrier-protein] dehydratase: BIZ42_15375.
* Retinol <=> Retinal. Retinol + NAD+ <=> Retinal + NADH + H+ (R02124, EC 1.1.1.1). Catalysed by S-(hydroxymethyl)glutathione dehydrogenase / alcohol dehydrogenase: BIZ42_06535; alcohol dehydrogenase, propanol-preferring: BIZ42_09670.
* CoA <=> Acyl-carrier protein. CoA + Apo-[acyl-carrier protein] <=> Adenosine 3',5'-bisphosphate + Acyl-carrier protein (R01625, EC 2.7.8.-). Catalysed by 4'-phosphopantetheinyl transferase: BIZ42_09065.
* Pantetheine 4'-phosphate <=> Dephospho-CoA. Dephospho-CoA + H2O <=> Pantetheine 4'-phosphate + AMP (R03036, EC 3.6.1.9). Catalysed by nucleoside triphosphate diphosphatase: BIZ42_05005.
* Acetoacetyl-CoA <=> Acetoacetate. Succinyl-CoA + Acetoacetate <=> Succinate + Acetoacetyl-CoA (R00410, EC 2.8.3.5). Catalysed by 3-oxoacid CoA-transferase subunit A: BIZ42_11965; 3-oxoacid CoA-transferase subunit B: BIZ42_11970.
* (S)-3-Hydroxybutanoyl-CoA <=> (R)-3-Hydroxybutanoyl-CoA (R03276, EC 5.1.2.3). Catalysed by 3-hydroxyacyl-CoA dehydrogenase / enoyl-CoA hydratase / 3-hydroxybutyryl-CoA epimerase: BIZ42_04515.
* (R)-3-Hydroxybutanoyl-CoA <=> Poly-beta-hydroxybutyrate. n (R)-3-Hydroxybutanoyl-CoA <=> Poly-beta-hydroxybutyrate + n CoA (R04254, EC 2.3.1.304). Catalysed by poly[(R)-3-hydroxyalkanoate] polymerase subunit PhaC: BIZ42_01600; poly[(R)-3-hydroxyalkanoate] polymerase subunit PhaE: BIZ42_01605.
* Poly-beta-hydroxybutyrate <=> (R)-3-((R)-3-Hydroxybutanoyloxy)butanoate. Poly-beta-hydroxybutyrate + H2O <=> Poly[(R)-3-hydroxybutanoate]x + (R)-3-((R)-3-Hydroxybutanoyloxy)butanoate (R05118, EC 3.1.1.75). Catalysed by poly(3-hydroxybutyrate) depolymerase: BIZ42_15330.
* Crotonoyl-CoA <=> Butanoyl-CoA. Butanoyl-CoA + NAD+ <=> Crotonoyl-CoA + NADH + H+ (R01171, EC 1.3.1.44). Catalysed by enoyl-[acyl-carrier protein] reductase / trans-2-enoyl-CoA reductase (NAD+): BIZ42_17390.
* 3-Oxopropanoate <=> beta-Alanine. L-Alanine + 3-Oxopropanoate <=> Pyruvate + beta-Alanine (R00907, EC 2.6.1.18). Catalysed by beta-alanine--pyruvate transaminase: BIZ42_15780.
* Propanoyl-CoA <=> 2-Methylacetoacetyl-CoA. Propanoyl-CoA + Acetyl-CoA <=> CoA + 2-Methylacetoacetyl-CoA (R00927, EC 2.3.1.16). Catalysed by acetyl-CoA acyltransferase: BIZ42_17625.
* Propanoyl-CoA <=> Enzyme N6-(S-propyldihydrolipoyl)lysine. Propanoyl-CoA + Enzyme N6-(dihydrolipoyl)lysine <=> CoA + Enzyme N6-(S-propyldihydrolipoyl)lysine (R10998, EC 2.3.1.168). Catalysed by 2-oxoisovalerate dehydrogenase E2 component (dihydrolipoyl transacylase): BIZ42_17755.
* 2,5-Dichloro-4-oxohex-2-enedioate <=> 2,5-Dichloro-carboxymethylenebut-2-en-4-olide. 2,5-Dichloro-carboxymethylenebut-2-en-4-olide + H2O <=> 2,5-Dichloro-4-oxohex-2-enedioate (R06835, EC 3.1.1.45). Catalysed by carboxymethylenebutenolidase: BIZ42_03945.
* L-Glutamate <=> L-Glutamine. L-Glutamine + H2O <=> L-Glutamate + Ammonia (R00256, EC 6.3.5.5). Catalysed by carbamoyl-phosphate synthase large subunit: BIZ42_18295; carbamoyl-phosphate synthase small subunit: BIZ42_18285.
* 2-Oxoglutaramate <=> 2-Oxoglutarate. 2-Oxoglutaramate + H2O <=> 2-Oxoglutarate + Ammonia (R00269, EC 3.5.1.3). Catalysed by omega-amidase: BIZ42_03085.
* 2-Oxoglutarate <=> L-Glutamate. 2 L-Glutamate + NADP+ <=> L-Glutamine + 2-Oxoglutarate + NADPH + H+ (R00114, EC 1.4.1.13). Catalysed by glutamate synthase (NADPH) large chain: BIZ42_09935; glutamate synthase (NADPH) small chain: BIZ42_09930.
* L-Glutamate <=> (S)-1-Pyrroline-5-carboxylate. (S)-1-Pyrroline-5-carboxylate + NAD+ + 2 H2O <=> L-Glutamate + NADH + H+ (R00707, EC 1.2.1.88). Catalysed by RHH-type transcriptional regulator, proline utilization regulon repressor / proline dehydrogenase / delta 1-pyrroline-5-carboxylate dehydrogenase: BIZ42_11140.
* 2-Oxoglutarate <=> L-Glutamate. L-Glutamate + NAD+ + H2O <=> 2-Oxoglutarate + Ammonia + NADH + H+ (R00243, EC 1.4.1.2). Catalysed by glutamate dehydrogenase: BIZ42_02630.
* Glyoxylate <=> Glycolate. Glycolate + NADP+ <=> Glyoxylate + NADPH + H+ (R00465, EC 1.1.1.79). Catalysed by glyoxylate/hydroxypyruvate/2-ketogluconate reductase: BIZ42_03890.
* L-erythro-4-Hydroxyglutamate <=> L-1-Pyrroline-3-hydroxy-5-carboxylate. L-1-Pyrroline-3-hydroxy-5-carboxylate + NAD+ + 2 H2O <=> L-erythro-4-Hydroxyglutamate + NADH + H+ (R04444, EC 1.2.1.88). Catalysed by RHH-type transcriptional regulator, proline utilization regulon repressor / proline dehydrogenase / delta 1-pyrroline-5-carboxylate dehydrogenase: BIZ42_11140.
* L-erythro-4-Hydroxyglutamate <=> L-1-Pyrroline-3-hydroxy-5-carboxylate. L-1-Pyrroline-3-hydroxy-5-carboxylate + NADP+ + 2 H2O <=> L-erythro-4-Hydroxyglutamate + NADPH + H+ (R04445, EC 1.2.1.88). Catalysed by RHH-type transcriptional regulator, proline utilization regulon repressor / proline dehydrogenase / delta 1-pyrroline-5-carboxylate dehydrogenase: BIZ42_11140.
* L-erythro-4-Hydroxyglutamate <=> L-4-Hydroxyglutamate semialdehyde. L-erythro-4-Hydroxyglutamate + NADH + H+ <=> L-4-Hydroxyglutamate semialdehyde + NAD+ + H2O (R05051, EC 1.2.1.88). Catalysed by RHH-type transcriptional regulator, proline utilization regulon repressor / proline dehydrogenase / delta 1-pyrroline-5-carboxylate dehydrogenase: BIZ42_11140.
* Pyridoxine <=> Pyridoxine phosphate. ATP + Pyridoxine <=> ADP + Pyridoxine phosphate (R01909, EC 2.7.1.35). Catalysed by pyridoxine kinase: BIZ42_17315.
* Hydroxypyruvate <=> 2-Hydroxy-3-oxopropanoate (R01394, EC 5.3.1.22). Catalysed by hydroxypyruvate isomerase: BIZ42_14480.
* Glycine <=> L-2-Amino-3-oxobutanoic acid. Acetyl-CoA + Glycine <=> CoA + L-2-Amino-3-oxobutanoic acid (R00371, EC 2.3.1.29). Catalysed by glycine C-acetyltransferase: BIZ42_13270.
* L-Threonine <=> L-2-Amino-3-oxobutanoic acid. L-Threonine + NAD+ <=> L-2-Amino-3-oxobutanoic acid + NADH + H+ (R01465, EC 1.1.1.103). Catalysed by threonine 3-dehydrogenase: BIZ42_13280.
* Pyruvate <=> (S)-Lactate. (S)-Lactate + 2 Ferricytochrome c <=> Pyruvate + 2 Ferrocytochrome c + 2 H+ (R00196, EC 1.1.2.3). Catalysed by L-lactate dehydrogenase (cytochrome): lldD (BIZ42_01205).
* Acetate <=> Acetyl adenylate. ATP + Acetate <=> Diphosphate + Acetyl adenylate (R00316, EC 6.2.1.1). Catalysed by acetyl-CoA synthetase: BIZ42_09105.
* Acetyl adenylate <=> Acetyl-CoA. Acetyl adenylate + CoA <=> AMP + Acetyl-CoA (R00236, EC 6.2.1.1). Catalysed by acetyl-CoA synthetase: BIZ42_09105.
* Acetaldehyde <=> Acetate. Acetaldehyde + NADP+ + H2O <=> Acetate + NADPH + H+ (R00711, EC 1.2.1.-). Catalysed by aldehyde dehydrogenase: BIZ42_09675.
* Pyruvate <=> Acetyl-CoA. Pyruvate + CoA + NAD+ <=> Acetyl-CoA + CO2 + NADH + H+ (R00209, EC 1.2.1.104). Catalysed by pyruvate dehydrogenase E1 component: BIZ42_10495, BIZ42_11410; dihydrolipoyl dehydrogenase: BIZ42_02255, BIZ42_02785, BIZ42_07185, BIZ42_17750; pyruvate dehydrogenase E2 component (dihydrolipoyllysine-residue acetyltransferase): BIZ42_07195.
* Pyruvate <=> (R)-Lactate. (R)-Lactate + NAD+ <=> Pyruvate + NADH + H+ (R00704, EC 1.1.1.28). Catalysed by D-lactate dehydrogenase (quinone): BIZ42_01200; D-lactate dehydrogenase: BIZ42_14880.
* Pyruvate <=> L-Cysteine. L-Cysteine + H2O <=> Hydrogen sulfide + Pyruvate + Ammonia (R00782, EC 4.4.1.1). Catalysed by cystathionine gamma-lyase: BIZ42_11880.
* L-Cystine <=> Thiocysteine. L-Cystine + H2O <=> Pyruvate + Ammonia + Thiocysteine (R02408, EC 4.4.1.1). Catalysed by cystathionine gamma-lyase: BIZ42_11880.
* D-Alanine <=> D-Alanyl-D-alanine. ATP + 2 D-Alanine <=> ADP + Orthophosphate + D-Alanyl-D-alanine (R01150, EC 6.3.2.4). Catalysed by D-alanine-D-alanine ligase: BIZ42_12375.
* Pyruvate <=> Mercaptopyruvate. Mercaptopyruvate + Thioredoxin <=> Hydrogen sulfide + Pyruvate + Thioredoxin disulfide (R03105, EC 2.8.1.2). Catalysed by thiosulfate/3-mercaptopyruvate sulfurtransferase: BIZ42_15710.
* L-Cysteine <=> D-Cysteine (R00903, EC 5.1.1.10). Catalysed by amino-acid racemase: BIZ42_05650.
* Pyruvate <=> Acetate. Pyruvate + Ubiquinone + H2O <=> Acetate + Ubiquinol + CO2 (R03145, EC 1.2.5.1). Catalysed by pyruvate dehydrogenase (quinone): BIZ42_05365.
* Pyruvate <=> (R)-Lactate. (R)-Lactate + Quinone <=> Pyruvate + Hydroquinone (R11591, EC 1.1.5.12). Catalysed by D-lactate dehydrogenase (quinone): BIZ42_01200.
* Phosphoenolpyruvate <=> Pyruvate. Nucleoside triphosphate + Pyruvate <=> NDP + Phosphoenolpyruvate (R02320, EC 2.7.1.40). Catalysed by pyruvate kinase: BIZ42_05615.
* 2-Oxoglutarate <=> Succinyl-CoA. 2-Oxoglutarate + CoA + NAD+ <=> Succinyl-CoA + CO2 + NADH + H+ (R08549, EC 1.2.1.105). Catalysed by 2-oxoglutarate dehydrogenase E1 component: BIZ42_02775; dihydrolipoyl dehydrogenase: BIZ42_02255, BIZ42_02785, BIZ42_07185, BIZ42_17750; 2-oxoglutarate dehydrogenase E2 component (dihydrolipoamide succinyltransferase): BIZ42_02780.
* L-Glutamine <=> D-Glutamine (R00579, EC 5.1.1.10). Catalysed by amino-acid racemase: BIZ42_05650.
* 5'-Methylthioadenosine <=> 5'-S-Methyl-5'-thioinosine. 5'-Methylthioadenosine + H2O <=> 5'-S-Methyl-5'-thioinosine + Ammonia (R09660, EC 3.5.4.31). Catalysed by 5-methylthioadenosine/S-adenosylhomocysteine deaminase: BIZ42_03350.
* 5'-S-Methyl-5'-thioinosine <=> S-Methyl-5-thio-D-ribose 1-phosphate. 5'-S-Methyl-5'-thioinosine + Orthophosphate <=> Hypoxanthine + S-Methyl-5-thio-D-ribose 1-phosphate (R09668, EC 2.4.2.44). Catalysed by 5'-methylthioinosine phosphorylase: BIZ42_04430.
* 2-Methylprop-2-enoyl-CoA <=> (S)-3-Hydroxyisobutyryl-CoA. 2-Methylprop-2-enoyl-CoA + H2O <=> (S)-3-Hydroxyisobutyryl-CoA (R04224, EC 4.2.1.17). Catalysed by 3-hydroxyacyl-CoA dehydrogenase / enoyl-CoA hydratase / 3-hydroxybutyryl-CoA epimerase: BIZ42_04515.
* (S)-3-Hydroxyisobutyrate <=> (S)-Methylmalonate semialdehyde. (S)-3-Hydroxyisobutyrate + NAD+ <=> (S)-Methylmalonate semialdehyde + NADH + H+ (R05066, EC 1.1.1.31). Catalysed by 3-hydroxyisobutyrate dehydrogenase: BIZ42_10605.
* (S)-Methylmalonate semialdehyde <=> Propanoyl-CoA. (S)-Methylmalonate semialdehyde + CoA + NAD+ <=> Propanoyl-CoA + CO2 + NADH + H+ (R00935, EC 1.2.1.27). Catalysed by malonate-semialdehyde dehydrogenase (acetylating) / methylmalonate-semialdehyde dehydrogenase: BIZ42_10585.
* (S)-Methylmalonate semialdehyde <=> L-3-Aminoisobutanoate. L-Alanine + (S)-Methylmalonate semialdehyde <=> Pyruvate + L-3-Aminoisobutanoate (R04187, EC 2.6.1.18). Catalysed by beta-alanine--pyruvate transaminase: BIZ42_15780.
* 2-Methylpropanoyl-CoA <=> [Dihydrolipoyllysine-residue (2-methylpropanoyl)transferase] S-(2-methylpropanoyl)dihydrolipoyllysine. 2-Methylpropanoyl-CoA + Enzyme N6-(dihydrolipoyl)lysine <=> CoA + [Dihydrolipoyllysine-residue (2-methylpropanoyl)transferase] S-(2-methylpropanoyl)dihydrolipoyllysine (R02662, EC 2.3.1.168). Catalysed by 2-oxoisovalerate dehydrogenase E2 component (dihydrolipoyl transacylase): BIZ42_17755.
* (9Z,12Z,15Z)-Octadecatrienoic acid <=> Phosphatidylcholine. Phosphatidylcholine + H2O <=> 1-Acyl-sn-glycero-3-phosphocholine + (9Z,12Z,15Z)-Octadecatrienoic acid (R07859, EC 3.1.1.4). Catalysed by phospholipase A1/A2: BIZ42_02865.
* (9Z,12Z,15Z)-Octadecatrienoic acid <=> Phosphatidylcholine. Phosphatidylcholine + H2O <=> 2-Acyl-sn-glycero-3-phosphocholine + (9Z,12Z,15Z)-Octadecatrienoic acid (R07860, EC 3.1.1.32). Catalysed by phospholipase A1/A2: BIZ42_02865; cGAMP-activated phospholipase: BIZ42_02015.
* D-Phenylalanine <=> Phenylpyruvate. D-Phenylalanine + H2O + Quinone <=> Phenylpyruvate + Ammonia + Hydroquinone (R01374, EC 1.4.5.1). Catalysed by D-amino-acid dehydrogenase: BIZ42_11675.
* Phenylpyruvate <=> 2-Hydroxyphenylacetate. Phenylpyruvate + Oxygen <=> 2-Hydroxyphenylacetate + CO2 (R01372, EC 1.13.11.27). Catalysed by 4-hydroxyphenylpyruvate dioxygenase: BIZ42_08210.
* 2-Phenylacetamide <=> Phenylacetic acid. 2-Phenylacetamide + H2O <=> Phenylacetic acid + Ammonia (R02540, EC 3.5.1.4). Catalysed by amidase: BIZ42_13185.
* 3-Fumarylpyruvate <=> Fumarate + Pyruvate. 3-Fumarylpyruvate + H2O <=> Fumarate + Pyruvate (R01085, EC 3.7.1.20). Catalysed by fumarylpyruvate hydrolase: BIZ42_05535.
* L-Phenylalanine <=> 2-Phenylacetamide. L-Phenylalanine + Oxygen <=> 2-Phenylacetamide + CO2 (R00698, EC 1.11.1.21). Catalysed by catalase-peroxidase: BIZ42_14980.
* L-Phenylalanine <=> L-Tyrosine. Tetrahydrobiopterin + L-Phenylalanine + Oxygen <=> Dihydrobiopterin + L-Tyrosine + H2O (R01795, EC 1.14.16.1). Catalysed by phenylalanine-4-hydroxylase: BIZ42_09790.
* Mandelonitrile <=> Prunasin. Prunasin + H2O <=> Mandelonitrile + D-Glucose (R02558, EC 3.2.1.21). Catalysed by beta-glucosidase: BIZ42_01270, BIZ42_07870, BIZ42_11255, BIZ42_16895.
* Prunasin <=> Amygdalin. Prunasin + D-Glucose <=> Amygdalin + H2O (R02985, EC 3.2.1.21). Catalysed by beta-glucosidase: BIZ42_01270, BIZ42_07870, BIZ42_11255, BIZ42_16895.
* Quercetin <=> Isoquercitrin. Isoquercitrin + H2O <=> Quercetin + beta-D-Glucose (R13065, EC 3.2.1.21). Catalysed by beta-glucosidase: BIZ42_01270, BIZ42_07870, BIZ42_11255, BIZ42_16895.
* 4-Coumaryl alcohol <=> p-Hydroxyphenyl lignin (R04007, EC 1.11.1.21). Catalysed by catalase-peroxidase: BIZ42_14980.
* Coniferyl alcohol <=> Guaiacyl lignin (R02596, EC 1.11.1.21). Catalysed by catalase-peroxidase: BIZ42_14980.
* Sinapyl alcohol <=> Syringyl lignin (R03919, EC 1.11.1.21). Catalysed by catalase-peroxidase: BIZ42_14980.
* Itaconate <=> Itaconyl-CoA. ATP + Itaconate + CoA <=> ADP + Orthophosphate + Itaconyl-CoA (R02404, EC 6.2.1.5). Catalysed by succinyl-CoA synthetase alpha subunit: BIZ42_05425; succinyl-CoA synthetase beta subunit: BIZ42_05430.
* D-Fructose 6-phosphate <=> D-Fructose 1,6-bisphosphate. Diphosphate + D-Fructose 6-phosphate <=> Orthophosphate + D-Fructose 1,6-bisphosphate (R00764, EC 2.7.1.90). Catalysed by ATP-dependent phosphofructokinase / diphosphate-dependent phosphofructokinase: BIZ42_05985.
* GTP <=> GMP. GTP + H2O <=> GMP + Diphosphate (R00426, EC 3.6.1.9). Catalysed by nucleoside triphosphate diphosphatase: BIZ42_05005.
* GTP <=> Guanosine 3'-diphosphate 5'-triphosphate. ATP + GTP <=> AMP + Guanosine 3'-diphosphate 5'-triphosphate (R00429, EC 2.7.6.5). Catalysed by GTP pyrophosphokinase: relA (BIZ42_05105); GTP diphosphokinase / guanosine-3',5'-bis(diphosphate) 3'-diphosphatase: BIZ42_05805.
* Guanosine 3'-diphosphate 5'-triphosphate <=> Guanosine 3',5'-bis(diphosphate). Guanosine 3'-diphosphate 5'-triphosphate + H2O <=> Guanosine 3',5'-bis(diphosphate) + Orthophosphate (R03409, EC 3.6.1.11, 3.6.1.40). Catalysed by exopolyphosphatase / guanosine-5'-triphosphate,3'-diphosphate pyrophosphatase: BIZ42_13345.
* Guanosine 3',5'-bis(diphosphate) <=> GDP. Guanosine 3',5'-bis(diphosphate) + H2O <=> GDP + Diphosphate (R00336, EC 3.1.7.2). Catalysed by GTP diphosphokinase / guanosine-3',5'-bis(diphosphate) 3'-diphosphatase: BIZ42_05805.
* GDP <=> GTP. GTP + Pyruvate <=> GDP + Phosphoenolpyruvate (R00430, EC 2.7.1.40). Catalysed by pyruvate kinase: BIZ42_05615.
* Guanine <=> GMP. GMP + Diphosphate <=> Guanine + 5-Phospho-alpha-D-ribose 1-diphosphate (R01229, EC 2.4.2.8). Catalysed by hypoxanthine phosphoribosyltransferase: BIZ42_04435.
* Xanthine <=> Xanthosine 5'-phosphate. Xanthosine 5'-phosphate + Diphosphate <=> Xanthine + 5-Phospho-alpha-D-ribose 1-diphosphate (R02142, EC 2.4.2.8). Catalysed by hypoxanthine phosphoribosyltransferase: BIZ42_04435.
* Xanthosine 5'-phosphate <=> Xanthosine. Xanthosine 5'-phosphate + H2O <=> Xanthosine + Orthophosphate (R02719, EC 3.1.3.5). Catalysed by 5'-nucleotidase: BIZ42_02620; 5'/3'-nucleotidase: BIZ42_16580.
* dGTP <=> dGMP. dGTP + H2O <=> dGMP + Diphosphate (R01855, EC 3.6.1.-). Catalysed by XTP/dITP diphosphohydrolase: BIZ42_05835.
* Deoxyguanosine <=> dGMP. dGMP + H2O <=> Deoxyguanosine + Orthophosphate (R01968, EC 3.1.3.5). Catalysed by 5'-nucleotidase: BIZ42_02620; 5'/3'-nucleotidase: BIZ42_16580.
* Dihydrofolate <=> Folate. Dihydrofolate + NAD+ <=> Folate + NADH + H+ (R02235, EC 1.5.1.3). Catalysed by dihydrofolate reductase: BIZ42_12635.
* Folate <=> Tetrahydrofolate. Tetrahydrofolate + 2 NAD+ <=> Folate + 2 NADH + 2 H+ (R00937, EC 1.5.1.3). Catalysed by dihydrofolate reductase: BIZ42_12635.
* Tetrahydrofolate <=> 10-Formyltetrahydrofolate. 10-Formyltetrahydrofolate + H2O <=> Formate + Tetrahydrofolate (R00944, EC 3.5.1.10). Catalysed by formyltetrahydrofolate deformylase: BIZ42_10500.
* Folinic acid <=> 5,10-Methenyltetrahydrofolate. ATP + Folinic acid + H+ <=> ADP + Orthophosphate + 5,10-Methenyltetrahydrofolate (R02301, EC 6.3.3.2). Catalysed by 5-formyltetrahydrofolate cyclo-ligase: BIZ42_05885.
* Tetrahydrofolate <=> 10-Formyltetrahydrofolate. L-Methionyl-tRNA + 10-Formyltetrahydrofolate <=> Tetrahydrofolate + N-Formylmethionyl-tRNA (R03940, EC 2.1.2.9). Catalysed by methionyl-tRNA formyltransferase: BIZ42_07460.
* Tetrahydrofolate <=> 5,10-Methenyltetrahydrofolate. 5'-Phosphoribosylglycinamide + 5,10-Methenyltetrahydrofolate + H2O <=> 5'-Phosphoribosyl-N-formylglycinamide + Tetrahydrofolate (R04326, EC 2.1.2.2). Catalysed by phosphoribosylglycinamide formyltransferase 1: BIZ42_14165.

This pathway is Metabolic pathways - Stenotrophomonas sp. LM091.
KEGG pathway slm01100
